Glycerophospholipid metabolism in Escherichia coli str. K-12 substr. MG1655 (part 1 of 2)
Subsystem of model_PKT_Acetone_iML1515 (anicetdji/metabolic-modelling), a genome-scale metabolic model of Escherichia coli str. K-12 substr. MG1655. It holds 248 reactions and 26 genes.
The model file names no subsystems; reactions are grouped by the subsystem or pathway that their identifiers have in BiGG, VMH, KEGG or MetaCyc, so a group may be only a fragment of its pathway.

reaction | equation | compartment | EC | gene rule | PMID
Acyl-(acyl carrier protein):phosphate acyltransferase (C12:0) | Dodecanoyl-ACP (n-C12:0ACP) + H+ + Phosphate → Acyl carrier protein + Dodecanoly-phosphate (n-C12:0) | cytosol | - | acpP and plsX | -
Acyl-phosphate:glycerol-3-phosphate acyltransferase (C12:0) | Dodecanoly-phosphate (n-C12:0) + Glycerol 3-phosphate → 1-dodecanoyl-sn-glycerol 3-phosphate + H+ + Phosphate | cytosol | - | plsY | -
1-tetradecanoyl-sn-glycerol 3-phosphate O-acyltransferase (n-C12:0) | 1-dodecanoyl-sn-glycerol 3-phosphate + Dodecanoyl-ACP (n-C12:0ACP) → Acyl carrier protein + 1,2-didodecanoyl-sn-glycerol 3-phosphate | cytosol | 2.3.1.51 | plsC | -
CDP-diacylglycerol synthetase (n-C12:0) | CTP + H+ + 1,2-didodecanoyl-sn-glycerol 3-phosphate → CDP-1,2-didodecanoylglycerol + Diphosphate | cytosol | 2.7.7.41 | cdsA | -
CDP-Diacylglycerol pyrophostatase (n-C12:0) | CDP-1,2-didodecanoylglycerol + H2O → CMP + 2 H+ + 1,2-didodecanoyl-sn-glycerol 3-phosphate | cytosol | 3.6.1.26 | cdh | -
Phosphatidate phosphatase (n-C12:0) | H2O + 1,2-didodecanoyl-sn-glycerol 3-phosphate → 1,2-Diacyl-sn-glycerol (didodecanoyl, n-C12:0) + Phosphate | cytosol | - | pgpB | -
Diacylglycerol kinase (n-C12:0) | 1,2-Diacyl-sn-glycerol (didodecanoyl, n-C12:0) + ATP → ADP + H+ + 1,2-didodecanoyl-sn-glycerol 3-phosphate | cytosol | - | dgkA | -
Phosphatidylglycerol synthase (n-C12:0) | CDP-1,2-didodecanoylglycerol + Glycerol 3-phosphate → CMP + H+ + Phosphatidylglycerophosphate (didodecanoyl, n-C12:0) | cytosol | 2.7.8.5 | pgsA | -
Phosphatidylglycerol phosphate phosphatase (n-C14:0) | H2O + Phosphatidylglycerophosphate (didodecanoyl, n-C12:0) → Phosphatidylglycerol (didodecanoyl, n-C12:0) + Phosphate | cytosol | 3.1.3.27 | pgpA or pgpB | -
Lysophospholipase L2 (acyltransferase, 2-acyl-glycerophosphoethanolamine, n-C12:0) | 2-Acyl-sn-glycero-3-phosphoethanolamine (n-C12:0) + Phosphatidylglycerol (didodecanoyl, n-C12:0) → Acyl phosphatidylglycerol (n-C12:0) + Sn-Glycero-3-phosphoethanolamine | cytosol | - | pldB | -
Glycerophosphodiester phosphodiesterase (Glycerophosphoethanolamine) | Sn-Glycero-3-phosphoethanolamine + H2O → Ethanolamine + Glycerol 3-phosphate + H+ | cytosol | 3.1.4.2, 3.1.4.46 | ugpQ | -
Acyl-phosphate:glycerol-3-phosphate acyltransferase (C14:0) | Glycerol 3-phosphate + Tetradecanoyl-phosphate (n-C14:0) → 1-tetradecanoyl-sn-glycerol 3-phosphate + H+ + Phosphate | cytosol | - | plsY | -
1-tetradecanoyl-sn-glycerol 3-phosphate O-acyltransferase (n-C14:0) | 1-tetradecanoyl-sn-glycerol 3-phosphate + Myristoyl-ACP (n-C14:0ACP) → Acyl carrier protein + 1,2-ditetradecanoyl-sn-glycerol 3-phosphate | cytosol | 2.3.1.51 | plsC | -
CDP-diacylglycerol synthetase (n-C14:0) | CTP + H+ + 1,2-ditetradecanoyl-sn-glycerol 3-phosphate → CDP-1,2-ditetradecanoylglycerol + Diphosphate | cytosol | 2.7.7.41 | cdsA | -
CDP-Diacylglycerol pyrophostatase (n-C14:0) | CDP-1,2-ditetradecanoylglycerol + H2O → CMP + 2 H+ + 1,2-ditetradecanoyl-sn-glycerol 3-phosphate | cytosol | 3.6.1.26 | cdh | -
Phosphatidate phosphatase (n-C14:0) | H2O + 1,2-ditetradecanoyl-sn-glycerol 3-phosphate → 1,2-Diacyl-sn-glycerol (ditetradecanoyl, n-C14:0) + Phosphate | cytosol | - | pgpB | -
Diacylglycerol kinase (n-C14:0) | 1,2-Diacyl-sn-glycerol (ditetradecanoyl, n-C14:0) + ATP → ADP + H+ + 1,2-ditetradecanoyl-sn-glycerol 3-phosphate | cytosol | - | dgkA | -
Phosphatidylglycerol synthase (n-C14:0) | CDP-1,2-ditetradecanoylglycerol + Glycerol 3-phosphate → CMP + H+ + Phosphatidylglycerophosphate (ditetradecanoyl, n-C14:0) | cytosol | - | pgsA | -
Phosphatidylglycerol phosphate phosphatase (n-C14:0) | H2O + Phosphatidylglycerophosphate (ditetradecanoyl, n-C14:0) → Phosphatidylglycerol (ditetradecanoyl, n-C14:0) + Phosphate | cytosol | - | pgpA or pgpB | -
Lysophospholipase L2 (acyltransferase, 2-acyl-glycerophosphoethanolamine, n-C14:0) | 2-Acyl-sn-glycero-3-phosphoethanolamine (n-C14:0) + Phosphatidylglycerol (ditetradecanoyl, n-C14:0) → Acyl phosphatidylglycerol (n-C14:0) + Sn-Glycero-3-phosphoethanolamine | cytosol | - | pldB | -
Lysophospholipase L2 (acyltransferase, 2-acyl-glycerophosphoglycerol, n-C14:0) | 2-Acyl-sn-glycero-3-phosphoglycerol (n-C14:0) + Phosphatidylglycerol (ditetradecanoyl, n-C14:0) → Acyl phosphatidylglycerol (n-C14:0) + Glycerophosphoglycerol | cytosol | - | pldB | -
Glycerophosphodiester phosphodiesterase (Glycerophosphoglycerol) | Glycerophosphoglycerol + H2O → Glycerol 3-phosphate + Glycerol + H+ | cytosol | 3.1.4.46 | ugpQ | -
Acyl-phosphate:glycerol-3-phosphate acyltransferase (C14:1) | Glycerol 3-phosphate + Tetradecanoyl-phosphate (n-C14:1) → 1-tetradec-7-enoyl-sn-glycerol 3-phosphate + H+ + Phosphate | cytosol | - | plsY | -
1-tetradec-7-enoyl-sn-glycerol 3-phosphate O-acyltransferase (n-C14:1) | 1-tetradec-7-enoyl-sn-glycerol 3-phosphate + Cis-tetradec-7-enoyl-[acyl-carrier protein] (n-C14:1) → Acyl carrier protein + 1,2-ditetradec-7-enoyl-sn-glycerol 3-phosphate | cytosol | 2.3.1.51 | plsC | -
CDP-diacylglycerol synthetase (n-C14:1) | CTP + H+ + 1,2-ditetradec-7-enoyl-sn-glycerol 3-phosphate → CDP-1,2-ditetradec-7-enoylglycerol + Diphosphate | cytosol | 2.7.7.41 | cdsA | -
CDP-Diacylglycerol pyrophostatase (n-C14:1) | CDP-1,2-ditetradec-7-enoylglycerol + H2O → CMP + 2 H+ + 1,2-ditetradec-7-enoyl-sn-glycerol 3-phosphate | cytosol | 3.6.1.26 | cdh | -
Phosphatidate phosphatase (n-C14:1) | H2O + 1,2-ditetradec-7-enoyl-sn-glycerol 3-phosphate → 1,2-Diacyl-sn-glycerol (ditetradec-7-enoyl, n-C14:1) + Phosphate | cytosol | - | pgpB | -
Diacylglycerol kinase (n-C14:1) | 1,2-Diacyl-sn-glycerol (ditetradec-7-enoyl, n-C14:1) + ATP → ADP + H+ + 1,2-ditetradec-7-enoyl-sn-glycerol 3-phosphate | cytosol | - | dgkA | -
Phosphatidylglycerol synthase (n-C14:1) | CDP-1,2-ditetradec-7-enoylglycerol + Glycerol 3-phosphate → CMP + H+ + Phosphatidylglycerophosphate (ditetradec-7-enoyl, n-C14:1) | cytosol | - | pgsA | -
Phosphatidylglycerol phosphate phosphatase (n-C14:1) | H2O + Phosphatidylglycerophosphate (ditetradec-7-enoyl, n-C14:1) → Phosphatidylglycerol (ditetradec-7-enoyl, n-C14:1) + Phosphate | cytosol | - | pgpA or pgpB | -
Lysophospholipase L2 (acyltransferase, 2-acyl-glycerophosphoethanolamine, n-C14:1) | 2-Acyl-sn-glycero-3-phosphoethanolamine (n-C14:1) + Phosphatidylglycerol (ditetradec-7-enoyl, n-C14:1) → Acyl phosphatidylglycerol (n-C14:1) + Sn-Glycero-3-phosphoethanolamine | cytosol | - | pldB | -
Lysophospholipase L2 (acyltransferase, 2-acyl-glycerophosphoglycerol, n-C14:1) | 2-Acyl-sn-glycero-3-phosphoglycerol (n-C14:1) + Phosphatidylglycerol (ditetradec-7-enoyl, n-C14:1) → Acyl phosphatidylglycerol (n-C14:1) + Glycerophosphoglycerol | cytosol | - | pldB | -
Phosphatidylserine syntase (n-C14:1) | CDP-1,2-ditetradec-7-enoylglycerol + L-Serine → CMP + H+ + Phosphatidylserine (ditetradec-7-enoyl, n-C14:1) | cytosol | - | pssA | -
Phosphatidylserine decarboxylase (n-C14:1) | H+ + Phosphatidylserine (ditetradec-7-enoyl, n-C14:1) → CO2 + Phosphatidylethanolamine (ditetradec-7-enoyl, n-C14:1) | cytosol | - | psd | -
Acyl-phosphate:glycerol-3-phosphate acyltransferase (C16:0) | Glycerol 3-phosphate + Hexadecanoyl-phosphate (n-C16:0) → 1-hexadecanoyl-sn-glycerol 3-phosphate + H+ + Phosphate | cytosol | - | plsY | -
1-hexadecanoyl-sn-glycerol 3-phosphate O-acyltransferase (n-C16:0) | 1-hexadecanoyl-sn-glycerol 3-phosphate + Palmitoyl-ACP (n-C16:0ACP) → Acyl carrier protein + 1,2-dihexadecanoyl-sn-glycerol 3-phosphate | cytosol | 2.3.1.51 | plsC | -
CDP-diacylglycerol synthetase (n-C16:0) | CTP + H+ + 1,2-dihexadecanoyl-sn-glycerol 3-phosphate → CDP-1,2-dihexadecanoylglycerol + Diphosphate | cytosol | 2.7.7.41 | cdsA | -
CDP-Diacylglycerol pyrophostatase (n-C16:0) | CDP-1,2-dihexadecanoylglycerol + H2O → CMP + 2 H+ + 1,2-dihexadecanoyl-sn-glycerol 3-phosphate | cytosol | 3.6.1.26 | cdh | -
Phosphatidate phosphatase (n-C16:0) | H2O + 1,2-dihexadecanoyl-sn-glycerol 3-phosphate → 1,2-Diacyl-sn-glycerol (dihexadecanoyl, n-C16:0) + Phosphate | cytosol | 3.1.3.4 | pgpB | -
Diacylglycerol kinase (n-C16:0) | 1,2-Diacyl-sn-glycerol (dihexadecanoyl, n-C16:0) + ATP → ADP + H+ + 1,2-dihexadecanoyl-sn-glycerol 3-phosphate | cytosol | 2.7.1.107 | dgkA | -
Phosphatidylglycerol synthase (n-C16:0) | CDP-1,2-dihexadecanoylglycerol + Glycerol 3-phosphate → CMP + H+ + Phosphatidylglycerophosphate (dihexadecanoyl, n-C16:0) | cytosol | 2.7.8.5 | pgsA | -
Phosphatidylglycerol phosphate phosphatase (n-C16:0) | H2O + Phosphatidylglycerophosphate (dihexadecanoyl, n-C16:0) → Phosphatidylglycerol (dihexadecanoyl, n-C16:0) + Phosphate | cytosol | 3.1.3.27 | pgpA or pgpB | -
Lysophospholipase L2 (acyltransferase, 2-acyl-glycerophosphoethanolamine, n-C16:0) | 2-Acyl-sn-glycero-3-phosphoethanolamine (n-C16:0) + Phosphatidylglycerol (dihexadecanoyl, n-C16:0) → Acyl phosphatidylglycerol (n-C16:0) + Sn-Glycero-3-phosphoethanolamine | cytosol | - | pldB | -
Lysophospholipase L2 (acyltransferase, 2-acyl-glycerophosphoglycerol, n-C16:0) | 2-Acyl-sn-glycero-3-phosphoglycerol (n-C16:0) + Phosphatidylglycerol (dihexadecanoyl, n-C16:0) → Acyl phosphatidylglycerol (n-C16:0) + Glycerophosphoglycerol | cytosol | - | pldB | -
Phosphatidylserine syntase (n-C16:0) | CDP-1,2-dihexadecanoylglycerol + L-Serine → CMP + H+ + Phosphatidylserine (dihexadecanoyl, n-C16:0) | cytosol | 2.7.8.8 | pssA | -
Phosphatidylserine decarboxylase (n-C16:0) | H+ + Phosphatidylserine (dihexadecanoyl, n-C16:0) → CO2 + Phosphatidylethanolamine (dihexadecanoyl, n-C16:0) | cytosol | 4.1.1.65 | psd | -
Acyl-phosphate:glycerol-3-phosphate acyltransferase (C16:1) | Glycerol 3-phosphate + Hexadecanoyl-phosphate (n-C16:1) → 1-hexadec-9-enoyl-sn-glycerol 3-phosphate + H+ + Phosphate | cytosol | - | plsY | -
1-hexadec-7-enoyl-sn-glycerol 3-phosphate O-acyltransferase (n-C16:1) | 1-hexadec-9-enoyl-sn-glycerol 3-phosphate + Cis-hexadec-9-enoyl-[acyl-carrier protein] (n-C16:1) → Acyl carrier protein + 1,2-dihexadec-9-enoyl-sn-glycerol 3-phosphate | cytosol | 2.3.1.51 | plsC | -
CDP-diacylglycerol synthetase (n-C16:1) | CTP + H+ + 1,2-dihexadec-9-enoyl-sn-glycerol 3-phosphate → CDP-1,2-dihexadec-9-enoylglycerol + Diphosphate | cytosol | 2.7.7.41 | cdsA | -
CDP-Diacylglycerol pyrophostatase (n-C16:1) | CDP-1,2-dihexadec-9-enoylglycerol + H2O → CMP + 2 H+ + 1,2-dihexadec-9-enoyl-sn-glycerol 3-phosphate | cytosol | 3.6.1.26 | cdh | -
Phosphatidate phosphatase (n-C16:1) | H2O + 1,2-dihexadec-9-enoyl-sn-glycerol 3-phosphate → 1,2-Diacyl-sn-glycerol (dihexadec-9-enoyl, n-C16:1) + Phosphate | cytosol | - | pgpB | -
Diacylglycerol kinase (n-C16:1) | 1,2-Diacyl-sn-glycerol (dihexadec-9-enoyl, n-C16:1) + ATP → ADP + H+ + 1,2-dihexadec-9-enoyl-sn-glycerol 3-phosphate | cytosol | - | dgkA | -
Phosphatidylglycerol synthase (n-C16:1) | CDP-1,2-dihexadec-9-enoylglycerol + Glycerol 3-phosphate → CMP + H+ + Phosphatidylglycerophosphate (dihexadec-9-enoyl, n-C16:1) | cytosol | 2.7.8.5 | pgsA | -
Phosphatidylglycerol phosphate phosphatase (n-C16:1) | H2O + Phosphatidylglycerophosphate (dihexadec-9-enoyl, n-C16:1) → Phosphatidylglycerol (dihexadec-9-enoyl, n-C16:1) + Phosphate | cytosol | 3.1.3.27 | pgpA or pgpB | -
Cyclopropane fatty acid synthase (Phosphatidylglycerol, n-C16:0) | 2 S-Adenosyl-L-methionine + Phosphatidylglycerol (dihexadec-9-enoyl, n-C16:1) → 2 S-Adenosyl-L-homocysteine + Cyclopropane phosphatidylglycerol (dihexadec-9,10-cyclo-anoyl, n-C16:0 cyclo) + 2 H+ | cytosol | 2.1.1.79 | cfa | -
Lysophospholipase L2 (acyltransferase, 2-acyl-glycerophosphoethanolamine, n-C16:1) | 2-Acyl-sn-glycero-3-phosphoethanolamine (n-C16:1) + Phosphatidylglycerol (dihexadec-9-enoyl, n-C16:1) → Acyl phosphatidylglycerol (n-C16:1) + Sn-Glycero-3-phosphoethanolamine | cytosol | - | pldB | -
Lysophospholipase L2 (acyltransferase, 2-acyl-glycerophosphoglycerol, n-C16:1) | 2-Acyl-sn-glycero-3-phosphoglycerol (n-C16:1) + Phosphatidylglycerol (dihexadec-9-enoyl, n-C16:1) → Acyl phosphatidylglycerol (n-C16:1) + Glycerophosphoglycerol | cytosol | - | pldB | -
Phosphatidylserine syntase (n-C16:1) | CDP-1,2-dihexadec-9-enoylglycerol + L-Serine → CMP + H+ + Phosphatidylserine (dihexadec-9-enoyl, n-C16:1) | cytosol | 2.7.8.8 | pssA | -
Phosphatidylserine decarboxylase (n-C16:1) | H+ + Phosphatidylserine (dihexadec-9-enoyl, n-C16:1) → CO2 + Phosphatidylethanolamine (dihexadec-9enoyl, n-C16:1) | cytosol | 4.1.1.65 | psd | -
Cyclopropane fatty acid synthase (Phosphatidylethanolamine, n-C16:0) | 2 S-Adenosyl-L-methionine + Phosphatidylethanolamine (dihexadec-9enoyl, n-C16:1) → 2 S-Adenosyl-L-homocysteine + Cyclopropane phosphatidylethanolamine (dihexadec-9,10-cyclo-anoyl, n-C16:0 cyclo) + 2 H+ | cytosol | 2.1.1.79 | cfa | -
Acyl-phosphate:glycerol-3-phosphate acyltransferase (C18:0) | Glycerol 3-phosphate + Octadecanoyl-phosphate (n-C18:0) → 1-octadecanoyl-sn-glycerol 3-phosphate + H+ + Phosphate | cytosol | - | plsY | -
1-octadecanoyl-sn-glycerol 3-phosphate O-acyltransferase (n-C18:0) | 1-octadecanoyl-sn-glycerol 3-phosphate + Octadecanoyl-ACP (n-C18:0ACP) → Acyl carrier protein + 1,2-dioctadecanoyl-sn-glycerol 3-phosphate | cytosol | 2.3.1.51 | plsC | -
CDP-diacylglycerol synthetase (n-C18:0) | CTP + H+ + 1,2-dioctadecanoyl-sn-glycerol 3-phosphate → CDP-1,2-dioctadecanoylglycerol + Diphosphate | cytosol | 2.7.7.41 | cdsA | -
CDP-Diacylglycerol pyrophostatase (n-C18:0) | CDP-1,2-dioctadecanoylglycerol + H2O → CMP + 2 H+ + 1,2-dioctadecanoyl-sn-glycerol 3-phosphate | cytosol | 3.6.1.26 | cdh | -
Phosphatidate phosphatase (n-C18:0) | H2O + 1,2-dioctadecanoyl-sn-glycerol 3-phosphate → 1,2-Diacyl-sn-glycerol (dioctadecanoyl, n-C18:0) + Phosphate | cytosol | - | pgpB | -
Diacylglycerol kinase (n-C18:0) | 1,2-Diacyl-sn-glycerol (dioctadecanoyl, n-C18:0) + ATP → ADP + H+ + 1,2-dioctadecanoyl-sn-glycerol 3-phosphate | cytosol | - | dgkA | -
Phosphatidylglycerol synthase (n-C18:0) | CDP-1,2-dioctadecanoylglycerol + Glycerol 3-phosphate → CMP + H+ + Phosphatidylglycerophosphate (dioctadecanoyl, n-C18:0) | cytosol | 2.7.8.5 | pgsA | -
Phosphatidylglycerol phosphate phosphatase (n-C18:0) | H2O + Phosphatidylglycerophosphate (dioctadecanoyl, n-C18:0) → Phosphatidylglycerol (dioctadecanoyl, n-C18:0) + Phosphate | cytosol | 3.1.3.27 | pgpA or pgpB | -
Lysophospholipase L2 (acyltransferase, 2-acyl-glycerophosphoethanolamine, n-C18:0) | 2-Acyl-sn-glycero-3-phosphoethanolamine (n-C18:0) + Phosphatidylglycerol (dioctadecanoyl, n-C18:0) → Acyl phosphatidylglycerol (n-C18:0) + Sn-Glycero-3-phosphoethanolamine | cytosol | - | pldB | -
Lysophospholipase L2 (acyltransferase, 2-acyl-glycerophosphoglycerol, n-C18:0) | 2-Acyl-sn-glycero-3-phosphoglycerol (n-C18:0) + Phosphatidylglycerol (dioctadecanoyl, n-C18:0) → Acyl phosphatidylglycerol (n-C18:0) + Glycerophosphoglycerol | cytosol | - | pldB | -
Phosphatidylserine syntase (n-C18:0) | CDP-1,2-dioctadecanoylglycerol + L-Serine → CMP + H+ + Phosphatidylserine (dioctadecanoyl, n-C18:0) | cytosol | 2.7.8.8 | pssA | -
Phosphatidylserine decarboxylase (n-C18:0) | H+ + Phosphatidylserine (dioctadecanoyl, n-C18:0) → CO2 + Phosphatidylethanolamine (dioctadecanoyl, n-C18:0) | cytosol | 4.1.1.65 | psd | -
Acyl-phosphate:glycerol-3-phosphate acyltransferase (C18:1) | Glycerol 3-phosphate + Octadecanoyl-phosphate (n-C18:1) → 1-octadec-11-enoyl-sn-glycerol 3-phosphate + H+ + Phosphate | cytosol | - | plsY | -
1-octadec-7-enoyl-sn-glycerol 3-phosphate O-acyltransferase (n-C18:1) | 1-octadec-11-enoyl-sn-glycerol 3-phosphate + Cis-octadec-11-enoyl-[acyl-carrier protein] (n-C18:1) → Acyl carrier protein + 1,2-dioctadec-11-enoyl-sn-glycerol 3-phosphate | cytosol | 2.3.1.51 | plsC | -
CDP-diacylglycerol synthetase (n-C18:1) | CTP + H+ + 1,2-dioctadec-11-enoyl-sn-glycerol 3-phosphate → CDP-1,2-dioctadec-11-enoylglycerol + Diphosphate | cytosol | 2.7.7.41 | cdsA | -
CDP-Diacylglycerol pyrophostatase (n-C18:1) | CDP-1,2-dioctadec-11-enoylglycerol + H2O → CMP + 2 H+ + 1,2-dioctadec-11-enoyl-sn-glycerol 3-phosphate | cytosol | 3.6.1.26 | cdh | -
Phosphatidate phosphatase (n-C18:1) | H2O + 1,2-dioctadec-11-enoyl-sn-glycerol 3-phosphate → 1,2-Diacyl-sn-glycerol (dioctadec-11-enoyl, n-C18:1) + Phosphate | cytosol | - | pgpB | -
Diacylglycerol kinase (n-C18:1) | 1,2-Diacyl-sn-glycerol (dioctadec-11-enoyl, n-C18:1) + ATP → ADP + H+ + 1,2-dioctadec-11-enoyl-sn-glycerol 3-phosphate | cytosol | - | dgkA | -
Phosphatidylglycerol synthase (n-C18:1) | CDP-1,2-dioctadec-11-enoylglycerol + Glycerol 3-phosphate → CMP + H+ + Phosphatidylglycerophosphate (dioctadec-11-enoyl, n-C18:1) | cytosol | 2.7.8.5 | pgsA | -
Phosphatidylglycerol phosphate phosphatase (n-C18:1) | H2O + Phosphatidylglycerophosphate (dioctadec-11-enoyl, n-C18:1) → Phosphatidylglycerol (dioctadec-11-enoyl, n-C18:1) + Phosphate | cytosol | 3.1.3.27 | pgpB or pgpA | -
Cyclopropane fatty acid synthase (Phosphatidylglycerol, n-C18:0) | 2 S-Adenosyl-L-methionine + Phosphatidylglycerol (dioctadec-11-enoyl, n-C18:1) → 2 S-Adenosyl-L-homocysteine + Cyclopropane phosphatidylglycerol (dioctadec-11,12-cyclo-anoyl, n-C18:0 cyclo) + 2 H+ | cytosol | 2.1.1.79 | cfa | -
Lysophospholipase L2 (acyltransferase, 2-acyl-glycerophosphoethanolamine, n-C18:1) | 2-Acyl-sn-glycero-3-phosphoethanolamine (n-C18:1) + Phosphatidylglycerol (dioctadec-11-enoyl, n-C18:1) → Acyl phosphatidylglycerol (n-C18:1) + Sn-Glycero-3-phosphoethanolamine | cytosol | - | pldB | -
Lysophospholipase L2 (acyltransferase, 2-acyl-glycerophosphoglycerol, n-C18:1) | 2-Acyl-sn-glycero-3-phosphoglycerol (n-C18:1) + Phosphatidylglycerol (dioctadec-11-enoyl, n-C18:1) → Acyl phosphatidylglycerol (n-C18:1) + Glycerophosphoglycerol | cytosol | - | pldB | -
Phosphatidylserine syntase (n-C18:1) | CDP-1,2-dioctadec-11-enoylglycerol + L-Serine → CMP + H+ + Phosphatidylserine (dioctadec-11-enoyl, n-C18:1) | cytosol | 2.7.8.8 | pssA | -
Phosphatidylserine decarboxylase (n-C18:1) | H+ + Phosphatidylserine (dioctadec-11-enoyl, n-C18:1) → CO2 + Phosphatidylethanolamine (dioctadec-11-enoyl, n-C18:1) | cytosol | 4.1.1.65 | psd | -
Cyclopropane fatty acid synthase (Phosphatidylethanolamine, n-C18:0) | 2 S-Adenosyl-L-methionine + Phosphatidylethanolamine (dioctadec-11-enoyl, n-C18:1) → 2 S-Adenosyl-L-homocysteine + Cyclopropane phosphatidylethanolamine (dioctadec-11,12-cyclo-anoyl, n-C18:0 cyclo) + 2 H+ | cytosol | 2.1.1.79 | cfa | -
Glycerol-3-phosphate acyltransferase (C12:0) | Dodecanoyl-ACP (n-C12:0ACP) + Glycerol 3-phosphate → 1-dodecanoyl-sn-glycerol 3-phosphate + Acyl carrier protein | cytosol | 2.3.1.15 | acpP and plsB | -
Glycerol-3-phosphate acyltransferase (C14:0) | Glycerol 3-phosphate + Myristoyl-ACP (n-C14:0ACP) → 1-tetradecanoyl-sn-glycerol 3-phosphate + Acyl carrier protein | cytosol | 2.3.1.15 | acpP and plsB | -
Glycerol-3-phosphate acyltransferase (C14:1) | Glycerol 3-phosphate + Cis-tetradec-7-enoyl-[acyl-carrier protein] (n-C14:1) → 1-tetradec-7-enoyl-sn-glycerol 3-phosphate + Acyl carrier protein | cytosol | 2.3.1.15 | acpP and plsB | -
Glycerol-3-phosphate acyltransferase (C16:0) | Glycerol 3-phosphate + Palmitoyl-ACP (n-C16:0ACP) → 1-hexadecanoyl-sn-glycerol 3-phosphate + Acyl carrier protein | cytosol | 2.3.1.15 | acpP and plsB | -
Glycerol-3-phosphate acyltransferase (C16:1) | Glycerol 3-phosphate + Cis-hexadec-9-enoyl-[acyl-carrier protein] (n-C16:1) → 1-hexadec-9-enoyl-sn-glycerol 3-phosphate + Acyl carrier protein | cytosol | 2.3.1.15 | acpP and plsB | -
Glycerol-3-phosphate acyltransferase (C18:0) | Glycerol 3-phosphate + Octadecanoyl-ACP (n-C18:0ACP) → 1-octadecanoyl-sn-glycerol 3-phosphate + Acyl carrier protein | cytosol | 2.3.1.15 | acpP and plsB | -
Glycerol-3-phosphate acyltransferase (C18:1) | Glycerol 3-phosphate + Cis-octadec-11-enoyl-[acyl-carrier protein] (n-C18:1) → 1-octadec-11-enoyl-sn-glycerol 3-phosphate + Acyl carrier protein | cytosol | 2.3.1.15 | acpP and plsB | -
Phosphatidylserine syntase (n-C14:0) | CDP-1,2-ditetradecanoylglycerol + L-Serine → CMP + H+ + Phosphatidylserine (ditetradecanoyl, n-C14:0) | cytosol | - | pssA | -
Phosphatidylserine decarboxylase (n-C14:0) | H+ + Phosphatidylserine (ditetradecanoyl, n-C14:0) → CO2 + Phosphatidylethanolamine (ditetradecanoyl, n-C14:0) | cytosol | - | psd | -
Lysophospholipase L2 (acyltransferase, 2-acyl-glycerophosphoglycerol, n-C12:0) | 2-Acyl-sn-glycero-3-phosphoglycerol (n-C12:0) + Phosphatidylglycerol (didodecanoyl, n-C12:0) → Acyl phosphatidylglycerol (n-C12:0) + Glycerophosphoglycerol | cytosol | - | pldB | -
Phosphatidylserine syntase (n-C12:0) | CDP-1,2-didodecanoylglycerol + L-Serine → CMP + H+ + Phosphatidylserine (didodecanoyl, n-C12:0) | cytosol | 2.7.8.8 | pssA | -
Phosphatidylserine decarboxylase (n-C12:0) | H+ + Phosphatidylserine (didodecanoyl, n-C12:0) → CO2 + Phosphatidylethanolamine (didodecanoyl, n-C12:0) | cytosol | 4.1.1.65 | psd | -
Acylphosphatase (C12:0) | Dodecanoly-phosphate (n-C12:0) + H2O → Dodecanoate (n-C12:0) + 2 H+ + Phosphate | cytosol | - | yccX | -
2-acyl-glycerophospho-ethanolamine acyltransferase (n-C12:0) | 2-Acyl-sn-glycero-3-phosphoethanolamine (n-C12:0) + ATP + Dodecanoate (n-C12:0) → AMP + Phosphatidylethanolamine (didodecanoyl, n-C12:0) + Diphosphate | cytosol | - | aas | -
2-acyl-glycerophospho-glycerol acyltransferase (n-C12:0) | 2-Acyl-sn-glycero-3-phosphoglycerol (n-C12:0) + ATP + Dodecanoate (n-C12:0) → AMP + Phosphatidylglycerol (didodecanoyl, n-C12:0) + Diphosphate | cytosol | - | aas | -
Acyl-(acyl carrier protein):phosphate acyltransferase (C14:0) | H+ + Myristoyl-ACP (n-C14:0ACP) + Phosphate → Acyl carrier protein + Tetradecanoyl-phosphate (n-C14:0) | cytosol | - | acpP and plsX | -
Acylphosphatase (C14:0) | H2O + Tetradecanoyl-phosphate (n-C14:0) → 2 H+ + Phosphate + Tetradecanoate (n-C14:0) | cytosol | - | yccX | -
2-acyl-glycerophospho-ethanolamine acyltransferase (n-C14:0) | 2-Acyl-sn-glycero-3-phosphoethanolamine (n-C14:0) + ATP + Tetradecanoate (n-C14:0) → AMP + Phosphatidylethanolamine (ditetradecanoyl, n-C14:0) + Diphosphate | cytosol | - | aas | -
2-acyl-glycerophospho-glycerol acyltransferase (n-C14:0) | 2-Acyl-sn-glycero-3-phosphoglycerol (n-C14:0) + ATP + Tetradecanoate (n-C14:0) → AMP + Phosphatidylglycerol (ditetradecanoyl, n-C14:0) + Diphosphate | cytosol | - | aas | -
Acyl-(acyl carrier protein):phosphate acyltransferase (C14:1) | H+ + Phosphate + Cis-tetradec-7-enoyl-[acyl-carrier protein] (n-C14:1) → Acyl carrier protein + Tetradecanoyl-phosphate (n-C14:1) | cytosol | - | acpP and plsX | -
Acylphosphatase (C14:1) | H2O + Tetradecanoyl-phosphate (n-C14:1) → 2 H+ + Phosphate + Tetradecenoate (n-C14:1) | cytosol | - | yccX | -
2-acyl-glycerophospho-ethanolamine acyltransferase (n-C14:1) | 2-Acyl-sn-glycero-3-phosphoethanolamine (n-C14:1) + ATP + Tetradecenoate (n-C14:1) → AMP + Phosphatidylethanolamine (ditetradec-7-enoyl, n-C14:1) + Diphosphate | cytosol | - | aas | -
2-acyl-glycerophospho-glycerol acyltransferase (n-C14:1) | 2-Acyl-sn-glycero-3-phosphoglycerol (n-C14:1) + ATP + Tetradecenoate (n-C14:1) → AMP + Phosphatidylglycerol (ditetradec-7-enoyl, n-C14:1) + Diphosphate | cytosol | - | aas | -
Acyl-(acyl carrier protein):phosphate acyltransferase (C16:0) | H+ + Palmitoyl-ACP (n-C16:0ACP) + Phosphate → Acyl carrier protein + Hexadecanoyl-phosphate (n-C16:0) | cytosol | - | acpP and plsX | -
Acylphosphatase (C16:0) | H2O + Hexadecanoyl-phosphate (n-C16:0) → 2 H+ + Hexadecanoate (n-C16:0) + Phosphate | cytosol | - | yccX | -
2-acyl-glycerophospho-ethanolamine acyltransferase (n-C16:0) | 2-Acyl-sn-glycero-3-phosphoethanolamine (n-C16:0) + ATP + Hexadecanoate (n-C16:0) → AMP + Phosphatidylethanolamine (dihexadecanoyl, n-C16:0) + Diphosphate | cytosol | 2.3.1.40 | aas | -
2-acyl-glycerophospho-glycerol acyltransferase (n-C16:0) | 2-Acyl-sn-glycero-3-phosphoglycerol (n-C16:0) + ATP + Hexadecanoate (n-C16:0) → AMP + Phosphatidylglycerol (dihexadecanoyl, n-C16:0) + Diphosphate | cytosol | - | aas | -
Acyl-(acyl carrier protein):phosphate acyltransferase (C16:1) | H+ + Cis-hexadec-9-enoyl-[acyl-carrier protein] (n-C16:1) + Phosphate → Acyl carrier protein + Hexadecanoyl-phosphate (n-C16:1) | cytosol | - | acpP and plsX | -
Acylphosphatase (C16:1) | H2O + Hexadecanoyl-phosphate (n-C16:1) → 2 H+ + Hexadecenoate (n-C16:1) + Phosphate | cytosol | - | yccX | -
2-acyl-glycerophospho-ethanolamine acyltransferase (n-C16:1) | 2-Acyl-sn-glycero-3-phosphoethanolamine (n-C16:1) + ATP + Hexadecenoate (n-C16:1) → AMP + Phosphatidylethanolamine (dihexadec-9enoyl, n-C16:1) + Diphosphate | cytosol | - | aas | -
2-acyl-glycerophospho-glycerol acyltransferase (n-C16:1) | 2-Acyl-sn-glycero-3-phosphoglycerol (n-C16:1) + ATP + Hexadecenoate (n-C16:1) → AMP + Phosphatidylglycerol (dihexadec-9-enoyl, n-C16:1) + Diphosphate | cytosol | - | aas | -
Acyl-(acyl carrier protein):phosphate acyltransferase (C18:0) | H+ + Octadecanoyl-ACP (n-C18:0ACP) + Phosphate → Acyl carrier protein + Octadecanoyl-phosphate (n-C18:0) | cytosol | - | acpP and plsX | -
Acylphosphatase (C18:0) | H2O + Octadecanoyl-phosphate (n-C18:0) → 2 H+ + Octadecanoate (n-C18:0) + Phosphate | cytosol | - | yccX | -
2-acyl-glycerophospho-ethanolamine acyltransferase (n-C18:0) | 2-Acyl-sn-glycero-3-phosphoethanolamine (n-C18:0) + ATP + Octadecanoate (n-C18:0) → AMP + Phosphatidylethanolamine (dioctadecanoyl, n-C18:0) + Diphosphate | cytosol | 2.3.1.40 | aas | -
2-acyl-glycerophospho-glycerol acyltransferase (n-C18:0) | 2-Acyl-sn-glycero-3-phosphoglycerol (n-C18:0) + ATP + Octadecanoate (n-C18:0) → AMP + Phosphatidylglycerol (dioctadecanoyl, n-C18:0) + Diphosphate | cytosol | - | aas | -
Acyl-(acyl carrier protein):phosphate acyltransferase (C18:1) | H+ + Cis-octadec-11-enoyl-[acyl-carrier protein] (n-C18:1) + Phosphate → Acyl carrier protein + Octadecanoyl-phosphate (n-C18:1) | cytosol | - | acpP and plsX | -
Acylphosphatase (C18:1) | H2O + Octadecanoyl-phosphate (n-C18:1) → 2 H+ + Octadecenoate (n-C18:1) + Phosphate | cytosol | - | yccX | -
2-acyl-glycerophospho-ethanolamine acyltransferase (n-C18:1) | 2-Acyl-sn-glycero-3-phosphoethanolamine (n-C18:1) + ATP + Octadecenoate (n-C18:1) → AMP + Phosphatidylethanolamine (dioctadec-11-enoyl, n-C18:1) + Diphosphate | cytosol | - | aas | -
2-acyl-glycerophospho-glycerol acyltransferase (n-C18:1) | 2-Acyl-sn-glycero-3-phosphoglycerol (n-C18:1) + ATP + Octadecenoate (n-C18:1) → AMP + Phosphatidylglycerol (dioctadec-11-enoyl, n-C18:1) + Diphosphate | cytosol | - | aas | -